90245.4 (emmamglass/Bacterial_Pathogens_GENRE_Database): beta-Alanine metabolism
Organism: Oligella urethralis
8 reactions and 16 genes.
The model file names no subsystems; reactions are grouped by the subsystem or pathway that their identifiers have in BiGG, VMH, KEGG or MetaCyc, so a group may be only a fragment of its pathway.
Gene identifiers with a prefix, such as our:CEQ07_03085, appear to be sequence matches in KEGG and can belong to other species.

1. 3-Hydroxypropionyl-CoA hydro-lyase (rxn32064_c), EC 4.2.1.116, 4.2.1.17
   3-Hydroxypropanoyl-CoA <-> H2O + Acrylyl-CoA  (cytosol)
   Genes: our:CEQ07_03085 or dex:HWD60_13890 or anx:ACH33_09500 or our:CEQ07_00290

2. Propanoyl-Coa:(Acceptor) 2,3-Oxidoreductase (rxn32155_c), EC 1.3.99.3
   Acrylyl-CoA + FADH2 -> FAD + Propionyl-CoA  (cytosol)
   Genes: our:CEQ07_10780 or our:CEQ07_11355 or our:CEQ07_11020 or cza:CYCME_1241 or pla:Plav_0775

3. Malonyl-CoA Decarboxylase (rxn32740_c), EC 4.1.1.9
   H+ + Malonyl-CoA -> CO2 + Acetyl-CoA  (cytosol)
   Genes: sme:SMa0151

4. 3-Oxopropanoate:NAD+ oxidoreductase (decarboxylating, (rxn23817_c), EC 1.2.1.18, 1.2.1.27
   NAD + CoA + 3-Oxopropanoate <-> NADH + CO2 + Acetyl-CoA  (cytosol)
   Genes: our:CEQ07_02940

5. 3-Oxopropanoate:NADP+ oxidoreductase (decarboxylating, (rxn37807_c), EC 1.2.1.18
   NADP + CoA + 3-Oxopropanoate <-> NADPH + CO2 + Acetyl-CoA  (cytosol)
   Genes: our:CEQ07_02940

6. L-Aspartate 1-Carboxy-Lyase (Beta-Alanine-Forming) (rxn00346_c), EC 4.1.1.11, 4.1.1.15
   L-Aspartate + H+ -> beta-Alanine + CO2  (cytosol)
   Genes: our:CEQ07_02185

7. 3-Aminopropanoate:2-oxoglutarate aminotransferase (rxn28267_c), EC 2.6.1.19, 2.6.1.55
   beta-Alanine + 2-Oxoglutarate <-> 3-Oxopropanoate + L-Glutamate  (cytosol)
   Genes: our:CEQ07_01280 or our:CEQ07_02040 or our:CEQ07_00370

8. Pantoate:Beta-Alanine Ligase (Amp-Forming) (rxn35352_c), EC 6.3.2.1
   Pantoate + ATP + beta-Alanine -> PAN + PPi + AMP + 2 H+  (cytosol)
   Genes: our:CEQ07_01790

Genes: our:CEQ07_10780, our:CEQ07_11355, our:CEQ07_11020, cza:CYCME_1241, pla:Plav_0775, our:CEQ07_03085, dex:HWD60_13890, anx:ACH33_09500, our:CEQ07_00290, sme:SMa0151, our:CEQ07_01280, our:CEQ07_02040, our:CEQ07_00370, our:CEQ07_01790, our:CEQ07_02185, our:CEQ07_02940